One subsystem of Lactobacillus acidipiscis KCTC 13900 (Tjmoutinho/Lactobacillus), a genome-scale metabolic model of Ligilactobacillus acidipiscis KCTC 13900: 41 reactions and 32 genes.
The model file names no subsystems; reactions are grouped by the subsystem or pathway that their identifiers have in BiGG, VMH, KEGG or MetaCyc, so a group may be only a fragment of its pathway.

1. ATP phosphohydrolase (protein-secreting), EC 3.6.1.15, 3.6.1.3, 3.6.1.5
   H2O + ATP -> ADP + Phosphate + H+  (cytosol)
   Genes: 1046599_._3_._peg_._1634 or 1046599_._3_._peg_._953

2. guanosine-3',5'-bis(diphosphate) 3'-diphosphohydrolase, EC 3.1.7.2
   H2O + Guanosine 3',5'-bis(diphosphate) -> PPi + GDP  (cytosol)
   Genes: 1046599_._3_._peg_._784

3. ATP:AMP phosphotransferase, EC 2.7.4.3
   ATP + AMP + H+ <-> 2 ADP  (cytosol)
   Genes: 1046599_._3_._peg_._983

4. 2'-Deoxyguanosine 5'-triphosphate:oxydized-thioredoxin 2'-oxidoreductase, EC 1.17.4.2
   GTP + trdrd -> H2O + dGTP + trdox  (cytosol)
   Genes: 1046599_._3_._peg_._1845

5. ATP:dGDP phosphotransferase, EC 2.7.4.6
   ATP + dGDP <-> ADP + dGTP  (cytosol)
   Genes: 1046599_._3_._peg_._1180

6. ATP:deoxyguanosine 5'-phosphotransferase, EC 2.7.1.113
   ATP + Deoxyguanosine <-> ADP + H+ + dGMP  (cytosol)
   Genes: ((1046599_._3_._peg_._1327 or 1046599_._3_._peg_._1940 or 1046599_._3_._peg_._941) and (1046599_._3_._peg_._1327 or 1046599_._3_._peg_._1940 or 1046599_._3_._peg_._941)) or (1046599_._3_._peg_._1327 or 1046599_._3_._peg_._1940 or 1046599_._3_._peg_._941)

7. ATP:(d)GMP phosphotransferase, EC 2.7.4.12, 2.7.4.8
   ATP + H+ + dGMP <-> ADP + dGDP  (cytosol)
   Genes: 1046599_._3_._peg_._870 or 1046599_._3_._peg_._870

8. Adenosine ribohydrolase, EC 3.2.2.1, 3.2.2.7, 3.2.2.8
   H2O + Adenosine <-> D-Ribose + Adenine  (cytosol)
   Genes: 1046599_._3_._peg_._405 or 1046599_._3_._peg_._789

9. Xanthosine ribohydrolase, EC 3.2.2.1, 3.2.2.8
   H2O + Xanthosine <-> D-Ribose + XAN  (cytosol)
   Genes: 1046599_._3_._peg_._405 or 1046599_._3_._peg_._789

10. Inosine ribohydrolase, EC 3.2.2.1, 3.2.2.2, 3.2.2.8
   H2O + Inosine <-> D-Ribose + HYXN  (cytosol)
   Genes: 1046599_._3_._peg_._405 or 1046599_._3_._peg_._789

11. Guanosine ribohydrolase, EC 3.2.2.1, 3.2.2.8
   H2O + Guanosine <-> D-Ribose + Guanine  (cytosol)
   Genes: 1046599_._3_._peg_._405 or 1046599_._3_._peg_._789

12. GMP:diphosphate 5-phospho-alpha-D-ribosyltransferase, EC 2.4.2.22, 2.4.2.7, 2.4.2.8
   PRPP + Guanine -> PPi + H+ + GMP  (cytosol)
   Genes: 1046599_._3_._peg_._2096

13. inosine-5'-phosphate:NADP+ oxidoreductase (aminating), EC 1.6.6.8, 1.7.1.7
   NADPH + 2 H+ + GMP -> NADP + NH3 + IMP  (cytosol)
   Genes: 1046599_._3_._peg_._1861

14. IMP:L-aspartate ligase (GDP-forming), EC 6.3.4.4
   GTP + L-Aspartate + IMP -> Phosphate + GDP + 2 H+ + Adenylosuccinate  (cytosol)
   Genes: 1046599_._3_._peg_._528

15. N6-(1,2-dicarboxyethyl)AMP AMP-lyase (fumarate-forming), EC 4.3.2.2
   Adenylosuccinate <-> AMP + Fumarate  (cytosol)
   Genes: 1046599_._3_._peg_._940 or 1046599_._3_._peg_._940

16. 1-(5'-Phosphoribosyl)-5-amino-4-(N-succinocarboxamide)-imidazole AMP-lyase, EC 4.3.2.2
   SAICAR <-> H+ + Fumarate + AICAR  (cytosol)
   Genes: 1046599_._3_._peg_._940 or 1046599_._3_._peg_._940

17. IMP:NAD+ oxidoreductase, EC 1.1.1.205
   H2O + NAD + IMP <-> NADH + H+ + XMP  (cytosol)
   Genes: 1046599_._3_._peg_._1183

18. ATP:GMP phosphotransferase, EC 2.7.4.8
   ATP + H+ + GMP <-> ADP + GDP  (cytosol)
   Genes: 1046599_._3_._peg_._870 or 1046599_._3_._peg_._870

19. Guanine aminohydrolase, EC 3.5.4.3
   H2O + H+ + Guanine <-> NH3 + XAN  (cytosol)
   Genes: 1046599_._3_._peg_._1147

20. XMP:pyrophosphate phosphoribosyltransferase, EC 2.4.2.22, 2.4.2.8
   PRPP + XAN -> PPi + H+ + XMP  (cytosol)
   Genes: 1046599_._3_._peg_._2096 or 1046599_._3_._peg_._1028

21. IMP:diphosphate phospho-D-ribosyltransferase, EC 2.4.2.8
   PRPP + HYXN -> PPi + H+ + IMP  (cytosol)
   Genes: 1046599_._3_._peg_._2096

22. Adenine aminohydrolase, EC 3.5.4.2
   H2O + H+ + Adenine -> NH3 + HYXN  (cytosol)
   Genes: 1046599_._3_._peg_._513

23. AMP:diphosphate phospho-D-ribosyltransferase, EC 2.4.2.7, 2.4.2.8
   PRPP + Adenine -> PPi + AMP + H+  (cytosol)
   Genes: 1046599_._3_._peg_._884

24. ATP:GDP phosphotransferase, EC 2.7.4.6
   ATP + GDP <-> ADP + GTP  (cytosol)
   Genes: 1046599_._3_._peg_._1180

25. ATP:IDP phosphotransferase, EC 2.7.4.6
   ATP + IDP <-> ADP + ITP  (cytosol)
   Genes: 1046599_._3_._peg_._1180

26. ADPribose ribophosphohydrolase, EC 3.6.1.-, 3.6.1.13, 3.6.1.21
   H2O + ADPribose -> AMP + 2 H+ + ribose-5-phosphate  (cytosol)
   Genes: 1046599_._3_._peg_._236

27. ATP:deoxyadenosine 5'-phosphotransferase, EC 2.7.1.76
   ATP + Deoxyadenosine <-> ADP + H+ + dAMP  (cytosol)
   Genes: (1046599_._3_._peg_._1327 or 1046599_._3_._peg_._1940 or 1046599_._3_._peg_._941) and (1046599_._3_._peg_._1327 or 1046599_._3_._peg_._1940 or 1046599_._3_._peg_._941)

28. ATP:dAMP phosphotransferase, EC 2.7.4.11, 2.7.4.3
   ATP + H+ + dAMP <-> ADP + dADP  (cytosol)
   Genes: 1046599_._3_._peg_._983

29. ATP:dADP phosphotransferase, EC 2.7.4.6
   ATP + dADP <-> ADP + dATP  (cytosol)
   Genes: 1046599_._3_._peg_._1180

30. 2'-Deoxyadenosine 5'-diphosphate:oxidized-thioredoxin 2'-oxidoreductase, EC 1.17.4.1
   ADP + trdrd -> H2O + dADP + trdox  (cytosol)
   Genes: 1046599_._3_._peg_._1427 and 1046599_._3_._peg_._1428 and 1046599_._3_._peg_._1429

31. ATP:GTP 3'-diphosphotransferase, EC 2.7.6.5
   ATP + GTP <-> AMP + 2 H+ + Guanosine 5'-triphosphate,3'-diphosphate  (cytosol)
   Genes: 1046599_._3_._peg_._784 or (1046599_._3_._peg_._1409 or 1046599_._3_._peg_._1410)

32. 2',3'-Cyclic AMP 3'-nucleotidohydrolase, EC 3.1.4.16
   H2O + 2',3'-Cyclic AMP -> H+ + 3'-AMP  (cytosol)
   Genes: 1046599_._3_._peg_._588

33. 2',3'-Cyclic GMP 3'-nucleotidohydrolase, EC 3.1.4.16
   H2O + 2',3'-Cyclic GMP -> H+ + Gp  (cytosol)
   Genes: 1046599_._3_._peg_._588

34. ATP:adenosine 5'-phosphotransferase, EC 2.7.1.20, 2.7.1.74
   ATP + Adenosine <-> ADP + AMP + H+  (cytosol)
   Genes: 1046599_._3_._peg_._662

35. 2'-Deoxyguanosine 5'-diphosphate:oxidized-thioredoxin 2'-oxidoreductase, EC 1.17.4.1
   GDP + trdrd -> H2O + dGDP + trdox  (cytosol)
   Genes: 1046599_._3_._peg_._1427 and 1046599_._3_._peg_._1428 and 1046599_._3_._peg_._1429

36. ATP:carbamate phosphotransferase, EC 2.7.2.2
   ATP + CO2 + NH3 <-> ADP + 2 H+ + Carbamoylphosphate  (cytosol)
   Genes: 1046599_._3_._peg_._2118 or 1046599_._3_._peg_._2120

37. 5-Hydroxyisourate amidohydrolase, EC 3.5.2.17
   H2O + 5-Hydroxyisourate -> H+ + 5-Hydroxy-2-oxo-4-ureido-2,5-dihydro-1H-imidazole-5-carboxylate  (cytosol)
   Genes: 1046599_._3_._peg_._65

38. rxn04457
   5-Hydroxy-2-oxo-4-ureido-2,5-dihydro-1H-imidazole-5-carboxylate -> CO2 + (R)-Allantoin  (cytosol)

39. Deoxyadenosine aminohydrolase, EC 3.5.4.4
   H2O + H+ + Deoxyadenosine -> NH3 + Deoxyinosine  (cytosol)
   Genes: 1046599_._3_._peg_._1147

40. Adenosine aminohydrolase, EC 3.5.4.4
   H2O + H+ + Adenosine -> NH3 + Inosine  (cytosol)
   Genes: 1046599_._3_._peg_._1147

41. 2'-Deoxyadenosine 5'-triphosphate:oxydized-thioredoxin 2'-oxidoreductase, EC 1.17.4.2
   ATP + trdrd -> H2O + dATP + trdox  (cytosol)
   Genes: 1046599_._3_._peg_._1845

Subsystem: Purine metabolism